One subsystem of Escherichia coli str. K-12 substr. MG1655 (dsd5kq/UVA-iGEM-2025-Model-), a genome-scale metabolic model of Escherichia coli str. K-12 substr. MG1655: 29 reactions and 25 genes.

reaction | equation | compartment | EC | gene rule | PMID
Dihydroorotic acid (menaquinone-8) | (S)-Dihydroorotate + Menaquinone 8 -> Menaquinol 8 + Orotate | cytosol | - | pyrD [b0945] | -
Orotate phosphoribosyltransferase | Orotidine 5'-phosphate + Diphosphate <-> Orotate + 5-Phospho-alpha-D-ribose 1-diphosphate | cytosol | 2.4.2.10 | pyrE [b3642] | -
Glutamine phosphoribosyldiphosphate amidotransferase | L-Glutamine + H2O + 5-Phospho-alpha-D-ribose 1-diphosphate -> L-Glutamate + Diphosphate + 5-Phospho-beta-D-ribosylamine | cytosol | 2.4.2.14 | purF [b2312] | -
Phosphoribosylglycinamide synthase | ATP + Glycine + 5-Phospho-beta-D-ribosylamine <-> ADP + N1-(5-Phospho-D-ribosyl)glycinamide + H+ + Phosphate | cytosol | 6.3.4.13 | purD [b4005] | -
GAR transformylase-T | ATP + Formate + N1-(5-Phospho-D-ribosyl)glycinamide -> ADP + N2-Formyl-N1-(5-phospho-D-ribosyl)glycinamide + H+ + Phosphate | cytosol | 2.1.2.- | purT [b1849] | -
Phosphoribosylglycinamide formyltransferase | 10-Formyltetrahydrofolate + N1-(5-Phospho-D-ribosyl)glycinamide <-> N2-Formyl-N1-(5-phospho-D-ribosyl)glycinamide + H+ + 5,6,7,8-Tetrahydrofolate | cytosol | 2.1.2.2 | purN [b2500] | -
Phosphoribosylformylglycinamidine synthase | ATP + N2-Formyl-N1-(5-phospho-D-ribosyl)glycinamide + L-Glutamine + H2O -> ADP + 2-(Formamido)-N1-(5-phospho-D-ribosyl)acetamidine + L-Glutamate + H+ + Phosphate | cytosol | 6.3.5.3 | purL [b2557] | -
Phosphoribosylaminoimidazole synthase | ATP + 2-(Formamido)-N1-(5-phospho-D-ribosyl)acetamidine -> ADP + 5-amino-1-(5-phospho-D-ribosyl)imidazole + 2 H+ + Phosphate | cytosol | 6.3.3.1 | purM [b2499] | -
Phosphoribosylaminoimidazole carboxylase | 5-amino-1-(5-phospho-D-ribosyl)imidazole + ATP + Bicarbonate -> 5-phosphoribosyl-5-carboxyaminoimidazole + ADP + H+ + Phosphate | cytosol | 6.3.4.18 | purK [b0522] | -
Phosphoribosylaminoimidazole carboxylase (mutase rxn) | 5-amino-1-(5-phospho-D-ribosyl)imidazole-4-carboxylate <-> 5-phosphoribosyl-5-carboxyaminoimidazole | cytosol | 5.4.99.18 | purE [b0523] | -
Phosphoribosylaminoimidazolecarboxamide formyltransferase | 10-Formyltetrahydrofolate + 5-Amino-1-(5-Phospho-D-ribosyl)imidazole-4-carboxamide <-> 5-Formamido-1-(5-phospho-D-ribosyl)imidazole-4-carboxamide + 5,6,7,8-Tetrahydrofolate | cytosol | 2.1.2.3 | purH [b4006] | -
IMP cyclohydrolase | H2O + IMP <-> 5-Formamido-1-(5-phospho-D-ribosyl)imidazole-4-carboxamide | cytosol | 2.1.2.3, 3.5.4.10 | purH [b4006] | -
Dihydroorotase | (S)-Dihydroorotate + H2O <-> N-Carbamoyl-L-aspartate + H+ | cytosol | 3.5.2.3 | pyrC [b1062] | -
Orotidine-5'-phosphate decarboxylase | H+ + Orotidine 5'-phosphate -> CO2 + UMP | cytosol | 4.1.1.23 | pyrF [b1281] | -
Dihydoorotic acid dehydrogenase (quinone8) | (S)-Dihydroorotate + Ubiquinone-8 -> Orotate + Ubiquinol-8 | cytosol | - | pyrD [b0945] | -
CTP synthase (glutamine) | ATP + L-Glutamine + H2O + UTP -> ADP + CTP + L-Glutamate + 2 H+ + Phosphate | cytosol | 6.3.4.2 | pyrG [b2780] | -
Aspartate carbamoyltransferase | L-Aspartate + Carbamoyl phosphate -> N-Carbamoyl-L-aspartate + H+ + Phosphate | cytosol | 2.1.3.2 | (pyrI [b4244] and pyrB [b4245]) or pyrB [b4245] | -
Phosphoribosylaminoimidazolesuccinocarboxamide synthase | 5-amino-1-(5-phospho-D-ribosyl)imidazole-4-carboxylate + L-Aspartate + ATP -> (S)-2-[5-Amino-1-(5-phospho-D-ribosyl)imidazole-4-carboxamido]succinate + ADP + H+ + Phosphate | cytosol | 6.3.2.6 | purC [b2476] | -
Adenylosuccinate lyase | (S)-2-[5-Amino-1-(5-phospho-D-ribosyl)imidazole-4-carboxamido]succinate <-> 5-Amino-1-(5-Phospho-D-ribosyl)imidazole-4-carboxamide + Fumarate | cytosol | 4.3.2.2 | purB [b1131] | -
Adenylsuccinate lyase | N6-(1,2-Dicarboxyethyl)-AMP <-> AMP + Fumarate | cytosol | 4.3.2.2 | purB [b1131] | -
Fumarate dependent DHORD | (S)-Dihydroorotate + Fumarate -> Orotate + Succinate | cytosol | 1.3.98.1 | - | -
YUMP synthetase | Alpha-D-Ribose 5-phosphate + Uracil <-> H2O + Pseudouridine 5 phosphate | cytosol | - | psuG [b2165] | -
Pseudouridine kinase | ATP + Pseudouridine -> ADP + H+ + Pseudouridine 5 phosphate | cytosol | - | psuK [b2166] | -
Purine Nucleoside Phorphoramidase | GMP-N-?-(N-?-acetyl lysine methyl ester) 5'-phosphoramidate + H2O -> GMP + N-?-acetyl lysine methyl ester | cytosol | - | hinT [b1103] | -
GMP reductase | GMP + 2 H+ + NADPH -> IMP + NADP+ + Ammonium | cytosol | 1.7.1.7 | guaC [b0104] | -
IMP dehydrogenase | H2O + IMP + NAD+ -> H+ + NADH + Xanthosine 5'-phosphate | cytosol | 1.1.1.205 | guaB [b2508] | -
GMP synthase | ATP + L-Glutamine + H2O + Xanthosine 5'-phosphate -> AMP + L-Glutamate + GMP + 2 H+ + Diphosphate | cytosol | 6.3.5.2 | guaA [b2507] | -
GMP synthase | ATP + Ammonium + Xanthosine 5'-phosphate -> AMP + GMP + 2 H+ + Diphosphate | cytosol | 6.3.5.2 | guaA [b2507] | -
Adenylosuccinate synthase | L-Aspartate + GTP + IMP -> N6-(1,2-Dicarboxyethyl)-AMP + GDP + 2 H+ + Phosphate | cytosol | 6.3.4.4 | purA [b4177] | -

Subsystem: Purine and Pyrimidine Biosynthesis